Respiration in Lachnoclostridium nov ERR2230151
Subsystem of AGORA2 Lachnoclostridium nov ERR2230151, a genome-scale metabolic model of Lachnoclostridium nov ERR2230151, version 2.01. It holds 5 reactions and 19 genes.
Reactions are grouped by the subsystem they have in other AGORA2 strains.

reaction | equation | compartment | EC | gene rule | PMID
ATP synthase (four protons for one ATP) | ADP [cytoplasm] + 4 H+ [extracellular] + phosphate [cytoplasm] → ATP [cytoplasm] + H2O [cytoplasm] + 3 H+ [cytoplasm] | several | 3.6.3.14 | (ERR2230151.contigs.RAST.CDS.3010 or ERR2230151.contigs.RAST.CDS.1827 or ERR2230151.contigs.RAST.CDS.2177) and (ERR2230151.contigs.RAST.CDS.3011 or ERR2230151.contigs.RAST.CDS.1826) and (ERR2230151.contigs.RAST.CDS.2175 or ERR2230151.contigs.RAST.CDS.3008 or ERR2230151.contigs.RAST.CDS.1829) and unknown genes and (ERR2230151.contigs.RAST.CDS.3009 or ERR2230151.contigs.RAST.CDS.1828 or ERR2230151.contigs.RAST.CDS.2176) and ERR2230151.contigs.RAST.CDS.1830 and unknown gene | -
cytochrome oxidase bd (ubiquinol-8: 2 protons) | 2 H+ [cytoplasm] + 0.5 O2 [cytoplasm] + Ubiquinol-8 [cytoplasm] → H2O [cytoplasm] + 2 H+ [extracellular] + Ubiquinone-8 [cytoplasm] | several | 1.10.3.14 | unknown genes and (ERR2230151.contigs.RAST.CDS.1873 or ERR2230151.contigs.RAST.CDS.3695 or ERR2230151.contigs.RAST.CDS.3552) and (ERR2230151.contigs.RAST.CDS.3342 or ERR2230151.contigs.RAST.CDS.3696 or ERR2230151.contigs.RAST.CDS.3553) and unknown gene | -
NADH dehydrogenase (menaquinone-8 & 0 protons) | H+ + Menaquinone 8 + NADH → Menaquinol 8 + NAD+ | cytoplasm | 1.6.5.3 | ERR2230151.contigs.RAST.CDS.4204 | -
NADH dehydrogenase (ubiquinone-8 ) | H+ + NADH + Ubiquinone-8 → NAD+ + Ubiquinol-8 | cytoplasm | 1.6.5.3 | ERR2230151.contigs.RAST.CDS.4204 | -
NADH dehydrogenase (demethylmenaquinone-8 & 0 protons) | 2-Demethylmenaquinone 8 + H+ + NADH → 2-Demethylmenaquinol 8 + NAD+ | cytoplasm | 1.6.5.3 | ERR2230151.contigs.RAST.CDS.4204 | -